AGORA2 Escherichia coli 1827 70: Squalene and cholesterol synthesis
Organism: Escherichia coli 1827 70
4 reactions and 6 genes.

1. Diphosphomevalonate Decarboxylase, Cytosol (DPMVDc)
   (R)-5-Diphosphomevalonate + ATP → ADP + Carbon dioxide + Isopentenyl diphosphate + hydrogenphosphate  (cytosol)
   Genes: WP_000137657.1

2. Isopentenyl-Diphosphate D-Isomerase (IPDDI), EC 5.3.3.2
   Isopentenyl diphosphate ⇌ Dimethylallyl diphosphate  (cytosol)
   Genes: WP_001192794.1 or EC182770_RS17585

3. (2E,6E)-farnesyl-diphosphate diphosphate-lyase(alpha-farnesene-forming) (FDPDPL)
   Farnesyl diphosphate ⇌ alpha-Farnesene + Diphosphate  (cytosol)
   Genes: WP_000918470.1 or EC182770_RS20405

4. Mevalonate Kinase (ATP) Cytosol (MEVK1c)
   ATP + (R)-mevalonate → (R)-5-phosphonatomevalonate(3-) + ADP + proton  (cytosol)
   Genes: WP_001219309.1

Genes: WP_000137657.1, WP_000918470.1, EC182770_RS20405, WP_001192794.1, EC182770_RS17585, WP_001219309.1